alpha-Linolenic acid metabolism in Staphylococcus aureus (strain COL)
Subsystem of Path2Models BMID000000141660, a genome-scale metabolic model of Staphylococcus aureus (strain COL). It holds 3 reactions and 1 gene.
The model assigns no subsystems; reactions are grouped by the KEGG pathway of their KEGG reaction, so a group may be only a fragment of its pathway. Arrows are two-way because the pipeline did not curate directions.

1. R07899, EC 2.3.1.16
   CoA + OPC4-3-ketoacyl-CoA <-> acetyl-CoA(4-) + jasmonoyl-CoA  (intracellular)
   Genes: SACOL0211

2. R07895, EC 2.3.1.16
   CoA + OPC6-3-ketoacyl-CoA <-> acetyl-CoA(4-) + OPC4-CoA  (intracellular)
   Genes: SACOL0211

3. R07891, EC 2.3.1.16
   CoA + OPC8-3-ketoacyl-CoA <-> acetyl-CoA(4-) + OPC6-CoA  (intracellular)
   Genes: SACOL0211